One subsystem of GCA_000828055.2 (dienerlab/2026_strain_course), a genome-scale metabolic model of an organism or community that the file does not name: 8 reactions and 1 gene.

reaction | equation | compartment | EC | gene rule | PMID
gamma-Amino-gamma-cyanobutanoate aminohydrolase | 2 H2O + H+ + 4-Amino-4-cyanobutanoic acid => NH3 + L-Glutamate | cytosol | 3.5.5.1 | CP010523_2_3177 | -
3-Indoleacetonitrile aminohydrolase | 2 H2O + 3-Indoleacetonitrile => NH3 + Indoleacetate | cytosol | 3.5.5.1 | CP010523_2_3177 | -
alpha-Aminopropiononitrile aminohydrolase | 2 H2O + H+ + alpha-Aminopropiononitrile <=> NH3 + Alanine | cytosol | 3.5.5.1 | CP010523_2_3177 | -
Nitrile aminohydrolase | 2 H2O + Cyanobenzene => NH3 + Benzoate | cytosol | 3.5.5.1 | CP010523_2_3177 | -
phenylacetonitrile aminohydrolase | 2 H2O + H+ + Benzyl cyanide => NH3 + PACT | cytosol | 3.5.5.1 | CP010523_2_3177 | -
alpha-Aminopropiononitrile aminohydrolase | 2 H2O + H+ + alpha-Aminopropiononitrile <=> NH3 + L-Alanine | cytosol | 3.5.5.1 | CP010523_2_3177 | -
gamma-Amino-gamma-cyanobutanoate aminohydrolase | 2 H2O + H+ + 4-Amino-4-cyanobutanoic acid <=> NH3 + D-Glutamate | cytosol | 3.5.5.1 | CP010523_2_3177 | -
alpha-Aminopropiononitrile aminohydrolase | 2 H2O + H+ + alpha-Aminopropiononitrile <=> NH3 + D-Alanine | cytosol | 3.5.5.1 | CP010523_2_3177 | -

Subsystem: indole-3-acetate biosynthesis V (bacteria and fungi)